A KEGG organism pathway
Organism: Brucella abortus A13334 (Prokaryotes > Bacteria > Alphaproteobacteria > Brucella)
Derived from the reference map by orthology, which does not show that the pathway is active here.

[Interactions and regulation (reference wiring, genes placed by orthology)]
  beta-Lactam antibiotics inhibits BAA13334_I00280 [mrcA]/BAA13334_I02507 [mrcA]/BAA13334_I03018 [mrcA], BAA13334_I01675 [ftsI] and the complex of BAA13334_I02237 [acrB]/BAA13334_I03453 [acrB]/BAA13334_I03485 [acrB] + BAA13334_I02235 [acrA] group (BAA13334_I02235 [acrA], BAA13334_I03455 [acrA], BAA13334_I03488 [acrA], BAA13334_II01574 [acrA]) + BAA13334_I02460 [tolC].
  beta-Lactam antibiotics indirectly activates BAA13334_II01320 [oppA] group (BAA13334_II01320 [oppA], BAA13334_II01323 [oppA], BAA13334_II01324 [oppB], BAA13334_II01326 [oppC], BAA13334_II01329 [oppF]).

[Genes]
  BAA13334_I02570: Beta-hexosaminidase
  BAA13334_II01320: extracellular solute-binding protein [K15580]
  BAA13334_II01323: peptide/nickel transport system substrate-binding protein [K15580]
  BAA13334_II01324: oligopeptide transport system permease protein OPPB [K15581]
  BAA13334_II01326: peptide/nickel transport system permease [K15582]
  BAA13334_II01329: oligopeptide transport ATP-binding protein OPPD [K10823, K15583]
  BAA13334_I02235: efflux transporter, RND family, MFP subunit [K03585]
  BAA13334_I03455: membrane fusion protein [K03585]
  BAA13334_I03488: Membrane-fusion protein [K03585]
  BAA13334_II01574: efflux transporter, RND family, MFP subunit [K03585]
  BAA13334_I02237: acriflavin resistance protein [K18138]
  BAA13334_I03453: HAE1 family hydrophobic/amphiphilic exporter-1 [K18138]
  BAA13334_I03485: acriflavin resistance protein [K18138]
  BAA13334_I02460: Outer membrane efflux protein [K12340]
  BAA13334_I00280: glycosyl transferase [K05366; EC 2.4.99.28, 3.4.16.4]
  BAA13334_I02507: penicillin binding protein 1A [K05366; EC 2.4.99.28, 3.4.16.4]
  BAA13334_I03018: penicillin-binding protein, 1A family [K05366; EC 2.4.99.28, 3.4.16.4]
  BAA13334_I01675: cell division protein FtsI (penicillin binding protein 3) [K03587; EC 3.4.16.4]

Name of this pathway: beta-Lactam resistance - Brucella abortus A13334
KEGG pathway baa01501
Class: Human Diseases > Drug resistance: antimicrobial
